C5-Branched dibasic acid metabolism in Desulfobacterium autotrophicum (strain ATCC 43914 / DSM 3382 / HRM2)
Subsystem of Path2Models BMID000000140781, a genome-scale metabolic model of Desulfobacterium autotrophicum (strain ATCC 43914 / DSM 3382 / HRM2). It holds 5 reactions and 13 genes.
The model assigns no subsystems; reactions are grouped by the KEGG pathway of their KEGG reaction, so a group may be only a fragment of its pathway. Arrows are two-way because the pipeline did not curate directions.

1. R03898 (MNXR15483_i), EC 4.2.1.35
   H2O + citraconate(2-) <-> D-erythro-3-methylmalate(2-)  (intracellular)
   Genes: HRM2_18030 or HRM2_18040 or HRM2_43490 or HRM2_43500

2. (2R,3S)-3-methylmalate:NAD+ oxidoreductase (MNXR14719_i), EC 1.1.1.85, 1.1.1.n5
   NADH(2-) + CO(2) + 2-oxobutanoate <-> D-erythro-3-methylmalate(2-) + NAD(+)  (intracellular)
   Genes: HRM2_04430

3. (R)-2-Methylmalate hydro-lyase (MNXR7636_i), EC 4.2.1.35
   H2O + citraconate(2-) <-> D-citramalate(2-)  (intracellular)
   Genes: HRM2_18030 or HRM2_18040 or HRM2_43490 or HRM2_43500

4. pyruvate:pyruvate acetaldehydetransferase (decarboxylating) (MNXR392_i), EC 2.2.1.6, 4.1.3.18
   H(+) + 2 pyruvate <-> CO(2) + 2-acetyllactate  (intracellular)
   Genes: HRM2_20980 or HRM2_20990 or HRM2_29030 or MetaCyc_GHLR_2097_MONOMER or MetaCyc_GHLR_2098_MONOMER or MetaCyc_GHLR_2902_MONOMER

5. Itaconate:CoA ligase (ADP-forming) (MNXR3139_i), EC 6.2.1.5
   CoA + itaconate(2-) + ATP <-> itaconyl-CoA(5-) + ADP + phosphate  (intracellular)
   Genes: HRM2_32440 or HRM2_32450

Genes: HRM2_18030, HRM2_18040, HRM2_43490, HRM2_43500, HRM2_04430, HRM2_20980, HRM2_20990, HRM2_29030, MetaCyc_GHLR_2097_MONOMER, MetaCyc_GHLR_2098_MONOMER, MetaCyc_GHLR_2902_MONOMER, HRM2_32440, HRM2_32450